Galactose metabolism in Pseudomonas aeruginosa UCBPP-PA14
Subsystem of created_PA14 (Linelili/Creation_Pipeline), a genome-scale metabolic model of Pseudomonas aeruginosa UCBPP-PA14. It holds 3 reactions and 5 genes.

- UDP-glucose <=> UDP-galactose in the cytosol. UDPglucose 4-epimerase (EC 5.1.3.2), encoded by PA14_23470 or PA14_23450 or PA14_11260. KEGG R00291. *JAB 12/07/14 - not sure about this annotation, may have too many genes in PAO1, but leaving them with their PA14 best hits for now (fewer hits in PA14, PA14_11260 is best match hit to galE), need to remove wbp genes possibly from PAO1 model
- UDP-glucose + D-Galactose 1-phosphate <=> UDP-galactose + Glucose-1-phosphate in the cytosol. UDPglucose--hexose-1-phosphate uridylyltransferase (EC 2.7.7.12), encoded by PA14_38350. KEGG R00955.
- ATP + D-Tagatose 6-phosphate <=> ADP + D-Tagatose 1,6-biphosphate in the cytosol. Phosphofructokinase (EC 2.7.1.11, 2.7.1.144, 2.7.1.145, 2.7.1.56), encoded by PA14_18260. KEGG R03236.